One subsystem of 2775506928_genes (wtscott31/megasphaera-mjr8396c-gem), a genome-scale metabolic model of an organism or community that the file does not name: 6 reactions and 5 genes.

reaction | equation | compartment | EC | gene rule | PMID
ATP:shikimate 3-phosphotransferase | ATP + Shikimate -> H+ + ADP + 3-phosphoshikimate | cytosol | 2.7.1.71 | - | -
Phosphoenolpyruvate:3-phosphoshikimate 5-O-(1-carboxyvinyl)-transferase | Phosphoenolpyruvate + 3-phosphoshikimate <-> Phosphate + 5-O--1-Carboxyvinyl-3-phosphoshikimate | cytosol | 2.5.1.19 | 2776383366 | -
5-O-(1-Carboxyvinyl)-3-phosphoshikimate phosphate-lyase (chorismate-forming) | 5-O--1-Carboxyvinyl-3-phosphoshikimate -> Phosphate + Chorismate | cytosol | 4.2.3.5 | 2776383367 | -
Shikimate:NADP+ 3-oxidoreductase | NADP + Shikimate <-> H+ + NADPH + 3-Dehydroshikimate | cytosol | 1.1.1.25 | 2776383369 or 2776383373 | -
Shikimate:NADP+ 5-oxidoreductase | NADP + Shikimate <-> H+ + NADPH + 5-Dehydroshikimate | cytosol | 1.1.1.25 | 2776383369 or 2776383373 | -
3-Dehydroquinate hydro-lyase | 5-Dehydroquinate -> H2O + 3-Dehydroshikimate | cytosol | 4.2.1.10 | 2776383371 | -

Genes: 2776383367, 2776383369, 2776383373, 2776383371, 2776383366

Subsystem: chorismate biosynthesis from 3-dehydroquinate